# Methane metabolism - Cellvibrio sp. PSBB023
KEGG pathway ceb00680
Organism: Cellvibrio sp. PSBB023 (Prokaryotes > Bacteria > other Gammaproteobacteria > Cellvibrio)
The steps and any description are KEGG's general ones. This genome's genes are matched to them by orthology.
Class: Metabolism > Energy metabolism

Serine biosynthesis, glycerate-3P => serine (module M00020, complete in this genome)
Step 1: 3-Phospho-D-glycerate => 3-Phosphonooxypyruvate. 3-Phospho-D-glycerate + NAD+ <=> 3-Phosphonooxypyruvate + NADH + H+ (R01513, EC 1.1.1.95). Catalysed by D-3-phosphoglycerate dehydrogenase / 2-oxoglutarate reductase: B0D95_07900, B0D95_12860.
Step 2: 3-Phosphonooxypyruvate => O-Phospho-L-serine. O-Phospho-L-serine + 2-Oxoglutarate <=> 3-Phosphonooxypyruvate + L-Glutamate (R04173, EC 2.6.1.52). Catalysed by phosphoserine aminotransferase: B0D95_07905.
Step 3: O-Phospho-L-serine => L-Serine. O-Phospho-L-serine + H2O <=> L-Serine + Orthophosphate (R00582, EC 3.1.3.3). Catalysed by phosphoserine phosphatase: B0D95_09750; phosphoserine / homoserine phosphotransferase: B0D95_05160.

Formaldehyde assimilation, xylulose monophosphate pathway (module M00344, partly present)
Step 1: Formaldehyde => Glycerone. Reaction R01440. No gene is listed for this step.
Step 2: Glycerone => Glycerone phosphate. Reaction R01011. No gene is listed for this step.
Step 3: Glycerone phosphate <=> D-Fructose 1,6-bisphosphate. D-Fructose 1,6-bisphosphate <=> Glycerone phosphate + D-Glyceraldehyde 3-phosphate (R01068, EC 4.1.2.13). Catalysed by fructose-bisphosphate aldolase, class II: B0D95_02145, B0D95_13080.
Step 4: D-Fructose 1,6-bisphosphate => D-Fructose 6-phosphate. D-Fructose 1,6-bisphosphate + H2O <=> D-Fructose 6-phosphate + Orthophosphate (R00762, EC 3.1.3.11). Catalysed by fructose-1,6-bisphosphatase I: B0D95_02150, B0D95_13075.

Further reactions
* Glycine => L-Serine. 5,10-Methylenetetrahydrofolate + Glycine + H2O <=> Tetrahydrofolate + L-Serine (R00945, EC 2.1.2.1). Catalysed by glycine hydroxymethyltransferase: glyA (B0D95_08950).
* 2-Phospho-D-glycerate <=> Phosphoenolpyruvate. 2-Phospho-D-glycerate <=> Phosphoenolpyruvate + H2O (R00658, EC 4.2.1.11). Catalysed by enolase 1/2/3: B0D95_06870.
* Phosphoenolpyruvate => Oxaloacetate. Orthophosphate + Oxaloacetate <=> H2O + Phosphoenolpyruvate + CO2 (R00345, EC 4.1.1.31). Catalysed by phosphoenolpyruvate carboxylase: B0D95_09655.
* Oxaloacetate => (S)-Malate. (S)-Malate + NAD+ <=> Oxaloacetate + NADH + H+ (R00342, EC 1.1.1.37). Catalysed by malate dehydrogenase: B0D95_05370.
* Acetate <=> Acetyl-CoA. ATP + Acetate + CoA <=> AMP + Diphosphate + Acetyl-CoA (R00235, EC 6.2.1.1). Catalysed by acetyl-CoA synthetase: B0D95_09850.
* (2R)-3-Sulfolactate => 3-Sulfopyruvate. (2R)-3-Sulfolactate + NAD+ <=> 3-Sulfopyruvate + NADH + H+ (R07136, EC 1.1.1.37). Catalysed by malate dehydrogenase: B0D95_05370.
* L-Serine => 5,10-Methylenetetrahydromethanopterin. L-Serine + 5,6,7,8-Tetrahydromethanopterin <=> 5,10-Methylenetetrahydromethanopterin + Glycine + H2O (R09099, EC 2.1.2.1). Catalysed by glycine hydroxymethyltransferase: glyA.
* 2-Phospho-D-glycerate <=> 3-Phospho-D-glycerate (R01518, EC 5.4.2.12). Catalysed by 2,3-bisphosphoglycerate-independent phosphoglycerate mutase: B0D95_13255.
* S-(Hydroxymethyl)glutathione => S-Formylglutathione. S-(Hydroxymethyl)glutathione + NAD+ <=> S-Formylglutathione + NADH + H+ (R06983, EC 1.1.1.284). Catalysed by S-(hydroxymethyl)glutathione dehydrogenase / alcohol dehydrogenase: B0D95_16495.
* S-Formylglutathione => Formate. S-Formylglutathione + H2O <=> Formate + Glutathione (R00527, EC 3.1.2.12). Catalysed by S-formylglutathione hydrolase: B0D95_16490.

Modules complete in this genome
* Serine biosynthesis, glycerate-3P => serine (M00020)
